Galactose metabolism in Homo sapiens
Subsystem of blankName (saracardoso/Metabolic_Models), a genome-scale metabolic model of Homo sapiens. It holds 21 reactions and 29 genes.

1. MAR04130, EC 2.7.1.6
   ATP + galactose => ADP + alpha-D-galactose-1-phosphate + H+  (cytosol)
   Genes: GALK1 or GALK2

2. MAR04131, EC 2.7.7.12
   glucose-1-phosphate + UDP-galactose <=> alpha-D-galactose-1-phosphate + UDP-glucose  (cytosol)
   Genes: GALT

3. MAR08767, EC 2.7.7.12
   alpha-D-galactose-1-phosphate + H+ + UTP => PPi + UDP-galactose  (cytosol)
   Genes: GALT

4. MAR04128, EC 5.1.3.2
   UDP-galactose <=> UDP-glucose  (cytosol)
   Genes: GALE
   Evidence: PMID 191453, 845161

5. MAR04132, EC 2.7.7.12
   galactose-1-phosphate + UDP-glucose => glucose-1-phosphate + UDP-galactose  (cytosol)
   Genes: GALT
   Evidence: PMID 10993714

6. MAR03944, EC 2.7.7.9
   glucose-1-phosphate + H+ + UTP => PPi + UDP-glucose  (cytosol)
   Genes: UGP2
   Evidence: PMID 223665, 4433565, 4436332, 6318818, 6320876, 8612650

7. MAR04303, EC 3.2.1.10, 3.2.1.20, 3.2.1.48
   H2O + sucrose => fructose + glucose  (extracellular)
   Genes: SI or GAA or GANC or MGAM
   Evidence: PMID 12055199

8. MAR04832, EC 3.2.1.23
   3-keto-beta-D-galactose + glucose => 3-ketolactose + H2O  (extracellular)
   Genes: LCT and GLB1L and GLB1 and TMPPE
   Evidence: PMID 3109378 Closed in the default model.

9. MAR04831, EC 1.1.99.13
   lactose + NAD+ <=> 3-ketolactose + H+ + NADH  (extracellular)

10. MAR04414, EC 2.7.1.6
   ATP + galactose => ADP + galactose-1-phosphate + H+  (cytosol)
   Genes: GALK1 or GALK2 or FAM227B
   Evidence: PMID 8908517

11. MAR04415, EC 3.2.1.23, 3.2.1.108
   H2O + lactose => galactose + glucose  (extracellular)
   Genes: LCT and GLB1L and GLB1 and TMPPE
   Evidence: PMID 6786877 Closed in the default model.

12. MAR04416, EC 3.2.1.22, 3.2.1.23
   galactosylglycerol + H2O => galactose + glycerol  (extracellular)
   Genes: GLA or GLB1 or RPL36A
   Evidence: PMID 3569296

13. MAR07674, EC 2.4.1.22
   glucose + UDP-galactose => H+ + lactose + UDP  (Golgi apparatus)
   Genes: B4GALT1 or B4GALT2 or LALBA Closed in the default model.

14. MAR08761, EC 2.7.1.3
   ATP + D-tagatose => ADP + D-tagatose-6-phosphate + H+  (cytosol)
   Genes: KHK

15. MAR04774, EC 2.7.1.11
   CDP + H+ + tagatose-1,6-bisphosphate <=> CTP + D-tagatose-6-phosphate  (cytosol)
   Genes: PFKP or PFKL or PFKM
   Evidence: PMID 131802, 1810251, 193556, 2987258, 6091737

16. MAR04775, EC 2.7.1.11
   D-tagatose-6-phosphate + ITP <=> H+ + IDP + tagatose-1,6-bisphosphate  (cytosol)
   Genes: PFKP or PFKL or PFKM
   Evidence: PMID 131802, 1810251

17. MAR08762, EC 4.1.2.13
   D-tagatose-6-phosphate <=> DHAP + glyceraldehyde  (cytosol)
   Genes: ALDOC or ALDOB or ALDOA or LOC112694756

18. D-Tagatose 1-Phosphate D-Glyceraldehyde-3-Phosphate-Lyase, EC 4.1.2.13
   D-Tagatose 1-Phosphate <=> DHAP + glyceraldehyde  (cytosol)
   Genes: ALDOB
   Evidence: PMID 2996495, 6284103, 6298387

19. MAR08764, EC 3.2.1.108
   H2O + lactose => galactose + glucose  (lysosome)
   Genes: LCT Closed in the default model.

20. MAR08766, EC 1.1.1.21
   galactose + H+ + NADPH <=> galactitol + NADP+  (cytosol)
   Genes: AKR1B1 or AKR1B10

21. Ketohexokinase (D-Tagatose), EC 2.7.1.3
   ATP + D-tagatose => ADP + H+ + D-Tagatose 1-Phosphate  (cytosol)
   Genes: KHK
   Evidence: PMID 2996495, 6284103, 6298387